One subsystem of Path2Models BMID000000141706, a genome-scale metabolic model of Midichloria mitochondrii (strain IricVA): 11 reactions and 3 genes.
The model assigns no subsystems; reactions are grouped by the KEGG pathway of their KEGG reaction, so a group may be only a fragment of its pathway. Arrows are two-way because the pipeline did not curate directions.

1. L-Normetanephrine:oxygen oxidoreductase (deaminating) (copper-containing), EC 1.4.3.4
   H2O + dioxygen + L-Normetanephrine <=> NH4(+) + 3-methoxy-4-hydroxyphenylglycolaldehyde + hydrogen peroxide  (intracellular)
   Genes: midi_01220

2. L-Metanephrine:oxygen oxidoreductase (deaminating) (flavin-containing), EC 1.4.3.4
   H(+) + H2O + dioxygen + Metanephrine <=> H(+) + 3-methoxy-4-hydroxyphenylglycolaldehyde + hydrogen peroxide + methylammonium  (intracellular)
   Genes: midi_01220

3. 4-[(1R)-1-Hydroxy-2-(methylamino)ethyl]-1,2-benzenediol:oxygen oxidoreductase(deaminating)(flavin-containing), EC 1.4.3.4
   H2O + R-adrenaline + dioxygen <=> 3,4-dihydroxymandelaldehyde + hydrogen peroxide + methylammonium  (intracellular)
   Genes: midi_01220

4. 4-[(1R)-2-Amino-1-hydroxyethyl]-1,2-benzenediol:oxygen oxidoreductase(deaminating)(flavin-containing), EC 1.4.3.4
   H(+) + H2O + dioxygen + noradrenaline <=> H(+) + NH4(+) + 3,4-dihydroxymandelaldehyde + hydrogen peroxide  (intracellular)
   Genes: midi_01220

5. 4-(2-Aminoethyl)-1,2-benzenediol:oxygen oxidoreductase(deaminating)(flavin-containing), EC 1.4.3.21, 1.4.3.4, 1.4.3.6, 1.4.9.2
   H2O + dopamine + dioxygen <=> 3,4-dihydroxyphenylacetaldehyde + NH4(+) + hydrogen peroxide  (intracellular)
   Genes: midi_01220

6. 3-Methoxytyramine:oxygen oxidoreductase (deaminating) (copper-containing), EC 1.4.3.4
   H2O + 3-methoxytyramine + dioxygen <=> NH4(+) + hydrogen peroxide + (4-hydroxy-3-methoxyphenyl)acetaldehyde  (intracellular)
   Genes: midi_01220

7. Tyramine:oxygen oxidoreductase(deaminating)(flavin-containing), EC 1.4.3.21, 1.4.3.22, 1.4.3.4, 1.4.3.6, 1.4.9.2
   H2O + dioxygen + tyramine <=> NH4(+) + hydrogen peroxide + (4-hydroxyphenyl)acetaldehyde  (intracellular)
   Genes: midi_01220

8. L-Tyrosine:oxygen oxidoreductase (deaminating), EC 1.4.3.2
   H(+) + H2O + dioxygen + L-tyrosine zwitterion <=> H(+) + NH4(+) + 3-(4-hydroxyphenyl)pyruvate + hydrogen peroxide  (intracellular)
   Genes: midi_00871

9. L-tyrosine:2-oxoglutarate aminotransferase, EC 2.6.1.1, 2.6.1.5, 2.6.1.57, 2.6.1.9
   2-oxoglutarate + L-tyrosine zwitterion <=> 3-(4-hydroxyphenyl)pyruvate + L-glutamate  (intracellular)
   Genes: midi_00871

10. L-tyrosine:pyruvate aminotransferase, EC 2.6.1.58
   pyruvate + L-tyrosine zwitterion <=> 3-(4-hydroxyphenyl)pyruvate + L-alanine zwitterion  (intracellular)
   Genes: midi_00871

11. R03943, EC 2.1.1.-
   H(+) + S-adenosyl-L-homocysteine + Hordenine <=> S-adenosyl-L-methionine + N-methyltyraminium  (intracellular)
   Genes: midi_00242

Genes: midi_01220, midi_00871, midi_00242

Subsystem: Tyrosine metabolism